One subsystem of GCA_000026225.1 (dienerlab/2026_strain_course), a genome-scale metabolic model of an organism or community that the file does not name: 8 reactions and 7 genes.

reaction | equation | compartment | EC | gene rule | PMID
Phosphoenolpyruvate:UDP-N-acetyl-D-glucosamine 1-carboxyvinyl-transferase | Phosphoenolpyruvate + UDP-N-acetylglucosamine → Phosphate + UDP-N-acetylglucosamine enolpyruvate | cytosol | 2.5.1.7 | CU928158_2_3011 | -
UDP-N-acetylmuramate:NADP+ oxidoreductase | H+ + NADH + UDP-N-acetylglucosamine enolpyruvate → NAD + UDP-MurNAc | cytosol | 1.3.1.98 | CU928158_2_3579 | -
UDP-N-acetylmuramate:L-alanine ligase (ADP-forming) | ATP + L-Alanine + UDP-MurNAc → Phosphate + H+ + ADP + UDP-N-acetylmuramoyl-L-alanine | cytosol | 6.3.2.8 | CU928158_2_108 | -
UDP-N-acetylmuramate:NADP+ oxidoreductase | H+ + NADPH + UDP-N-acetylglucosamine enolpyruvate → NADP + UDP-MurNAc | cytosol | 1.3.1.98 | CU928158_2_3579 | -
D-AlanineD-Alanine ligase (ADP-forming) | ATP + 2 D-Alanine → Phosphate + H+ + ADP + Ala-Ala | cytosol | 6.3.2.4 | CU928158_2_109 or CU928158_2_2510 | -
UDP-N-acetylmuramoyl-L-alanyl-D-glutamyl-L-lysine:alanyl-D-alanine ligase (ADP-forming) | ATP + Ala-Ala + UDP-N-acetylmuramoyl-L-alanyl-D-glutamyl-L-lysine → Phosphate + H+ + ADP + UDP-N-acetylmuramoyl-L-alanyl-D-glutamyl-L-lysyl-D-alanyl-D-alanine | cytosol | 6.3.2.10 | CU928158_2_103 | -
UDP-N-acetylmuramoyl-L-alanyl-D-glutamyl-meso-2,6-diaminoheptanedioate:D-alanyl-D-alanine ligase(ADP-forming) | ATP + Ala-Ala + UDP-N-acetylmuramoyl-L-alanyl-D-gamma-glutamyl-meso-2-6-diaminopimelate → Phosphate + H+ + ADP + UDP-N-acetylmuramoyl-L-alanyl-D-glutamyl-6-carboxy-L-lysyl-D-alanyl- D-alanine | cytosol | 6.3.2.10 | CU928158_2_103 | -
UDP-N-acetylmuramoyl-L-alanyl-D-glutamate:(L)-meso-2,6-diaminoheptanedioate gamma-ligase (ADP-forming) | ATP + meso-2,6-Diaminopimelate + UDP-N-acetylmuramoyl-L-alanyl-D-glutamate → Phosphate + H+ + ADP + UDP-N-acetylmuramoyl-L-alanyl-D-gamma-glutamyl-meso-2-6-diaminopimelate | cytosol | 6.3.2.13 | CU928158_2_102 | -

Subsystem: UDP-N-acetylmuramoyl-pentapeptide biosynthesis III (meso-diaminopimelate containing)